Pathway: 2-Oxocarboxylic acid metabolism - Sulfitobacter dubius
KEGG pathway sdub01210
Organism: Sulfitobacter dubius (Prokaryotes > Bacteria > Alphaproteobacteria > Sulfitobacter)
Projected from a reference pathway through KEGG orthologs, so not all of it need apply to this organism.
Only part of this genome's gene assignments is listed here.
Class: Pathway map

2-Oxocarboxylic acids, also called 2-oxo acids and alpha-keto acids, are the most elementary set of metabolites that includes pyruvate (2-oxopropanoate), 2-oxobutanoate, oxaloacetate (2-oxosuccinate) and 2-oxoglutarate. This diagram illustrates the architecture of chain extension and modification reaction modules for 2-oxocarboxylic acids. The chain extension module RM001 is a tricarboxylic pathway where acetyl-CoA derived carbon is used to extend the chain length by one. The chain modification modules RM002 (including RM032) and RM033, together with a reductive amination step (RC00006 or RC00036), generate basic and branched-chain amino acids, respectively. The modification module RM030 is used in the biosynthesis of glucosinolates, a class of plant secondary metabolites, for conversion to oxime followed by addition of thio-glucose moiety. Furthermore, the chain extension from 2-oxoadipate to 2-oxosuberate is followed by coenzyme B biosynthesis in methonogenic archaea.

Valine/isoleucine biosynthesis, pyruvate => valine / 2-oxobutanoate => isoleucine (module M00019, complete in this genome)
1) Pyruvate => (S)-2-Acetolactate. (S)-2-Acetolactate + CO2 <=> 2 Pyruvate (R00226, EC 2.2.1.6). Catalysed by acetolactate synthase I/II/III large subunit: R1T39_04715, R1T39_16145; acetolactate synthase I/III small subunit: ilvN (R1T39_04720).
2) (S)-2-Acetolactate <=> 3-Hydroxy-3-methyl-2-oxobutanoic acid (R05071, EC 1.1.1.86). Catalysed by ketol-acid reductoisomerase: ilvC (R1T39_05890).
3) 3-Hydroxy-3-methyl-2-oxobutanoic acid => (R)-2,3-Dihydroxy-3-methylbutanoate. (R)-2,3-Dihydroxy-3-methylbutanoate + NADP+ <=> 3-Hydroxy-3-methyl-2-oxobutanoic acid + NADPH + H+ (R04440, EC 1.1.1.86). Catalysed by ketol-acid reductoisomerase: ilvC.
- Alternative to steps 2-3: (S)-2-Acetolactate => (R)-2,3-Dihydroxy-3-methylbutanoate. (R)-2,3-Dihydroxy-3-methylbutanoate + NADP+ <=> (S)-2-Acetolactate + NADPH + H+ (R04439, EC 1.1.1.86). Catalysed by ketol-acid reductoisomerase: ilvC.
4) (R)-2,3-Dihydroxy-3-methylbutanoate => 3-Methyl-2-oxobutanoic acid. (R)-2,3-Dihydroxy-3-methylbutanoate <=> 3-Methyl-2-oxobutanoic acid + H2O (R04441, EC 4.2.1.9). Catalysed by dihydroxy-acid dehydratase: ilvD (R1T39_09815), ilvD (R1T39_14065).
5) 3-Methyl-2-oxobutanoic acid <=> L-Valine. L-Valine + 2-Oxoglutarate <=> 3-Methyl-2-oxobutanoic acid + L-Glutamate (R01214, EC 2.6.1.42). Catalysed by branched-chain amino acid aminotransferase: R1T39_13605, R1T39_14940.
6) New starting compound: 2-Oxobutanoate => (S)-2-Aceto-2-hydroxybutanoate. Pyruvate + 2-Oxobutanoate <=> (S)-2-Aceto-2-hydroxybutanoate + CO2 (R08648, EC 2.2.1.6). Catalysed by acetolactate synthase I/II/III large subunit: R1T39_04715, R1T39_16145; acetolactate synthase I/III small subunit: ilvN.
7) (S)-2-Aceto-2-hydroxybutanoate <=> (R)-3-Hydroxy-3-methyl-2-oxopentanoate (R05069, EC 1.1.1.86). Catalysed by ketol-acid reductoisomerase: ilvC.
8) (R)-3-Hydroxy-3-methyl-2-oxopentanoate => (R)-2,3-Dihydroxy-3-methylpentanoate. (R)-2,3-Dihydroxy-3-methylpentanoate + NADP+ <=> (R)-3-Hydroxy-3-methyl-2-oxopentanoate + NADPH + H+ (R05068, EC 1.1.1.86). Catalysed by ketol-acid reductoisomerase: ilvC.
9) (R)-2,3-Dihydroxy-3-methylpentanoate => (S)-3-Methyl-2-oxopentanoic acid. (R)-2,3-Dihydroxy-3-methylpentanoate <=> (S)-3-Methyl-2-oxopentanoic acid + H2O (R05070, EC 4.2.1.9). Catalysed by dihydroxy-acid dehydratase: ilvD.
10) (S)-3-Methyl-2-oxopentanoic acid <=> L-Isoleucine. L-Isoleucine + 2-Oxoglutarate <=> (S)-3-Methyl-2-oxopentanoic acid + L-Glutamate (R02199, EC 2.6.1.42). Catalysed by branched-chain amino acid aminotransferase: R1T39_13605, R1T39_14940.

Ornithine biosynthesis, glutamate => ornithine (module M00028, complete in this genome)
1) L-Glutamate => N-Acetyl-L-glutamate. Acetyl-CoA + L-Glutamate <=> CoA + N-Acetyl-L-glutamate (R00259, EC 2.3.1.1). Catalysed by glutamate N-acetyltransferase / amino-acid N-acetyltransferase: argJ (R1T39_10535).
2) N-Acetyl-L-glutamate => N-Acetyl-L-glutamate 5-phosphate. ATP + N-Acetyl-L-glutamate <=> ADP + N-Acetyl-L-glutamate 5-phosphate (R02649, EC 2.7.2.8). Catalysed by acetylglutamate kinase: argB (R1T39_08545).
3) N-Acetyl-L-glutamate 5-phosphate => N-Acetyl-L-glutamate 5-semialdehyde. N-Acetyl-L-glutamate 5-semialdehyde + Orthophosphate + NADP+ <=> N-Acetyl-L-glutamate 5-phosphate + NADPH + H+ (R03443, EC 1.2.1.38). Catalysed by N-acetyl-gamma-glutamyl-phosphate reductase: argC (R1T39_02175).
4) N-Acetyl-L-glutamate 5-semialdehyde => N-Acetylornithine. N-Acetylornithine + 2-Oxoglutarate <=> N-Acetyl-L-glutamate 5-semialdehyde + L-Glutamate (R02283, EC 2.6.1.11). Catalysed by acetylornithine/N-succinyldiaminopimelate aminotransferase: R1T39_15640.
5) N-Acetylornithine => L-Ornithine. N-Acetylornithine + H2O <=> Acetate + L-Ornithine (R00669, EC 3.5.1.16). Catalysed by acetylornithine deacetylase: argE (R1T39_05515), R1T39_14120, argE (R1T39_16055). Alternatively: N-Acetylornithine + L-Glutamate <=> L-Ornithine + N-Acetyl-L-glutamate (R02282, EC 2.3.1.35). Catalysed by glutamate N-acetyltransferase / amino-acid N-acetyltransferase: argJ.

Citrate cycle, first carbon oxidation, oxaloacetate => 2-oxoglutarate (module M00010, complete in this genome)
1) Oxaloacetate + Acetyl-CoA => Citrate. Citrate + CoA <=> Acetyl-CoA + H2O + Oxaloacetate (R00351, EC 2.3.3.1). Catalysed by citrate synthase: R1T39_02215.
2) Citrate => Isocitrate. Citrate <=> cis-Aconitate + H2O (R01325, EC 4.2.1.3). Catalysed by aconitate hydratase A / 2-methylisocitrate dehydratase: acnA (R1T39_00985). Then: Isocitrate <=> cis-Aconitate + H2O (R01900, EC 4.2.1.3). Catalysed by aconitate hydratase A / 2-methylisocitrate dehydratase: acnA. Alternatively: Citrate <=> Isocitrate (R01324, EC 4.2.1.3). Catalysed by aconitate hydratase A / 2-methylisocitrate dehydratase: acnA.
3) Isocitrate => 2-Oxoglutarate. Reaction R01899 then R00268 or R00267 or R00709.

Leucine biosynthesis, 2-oxoisovalerate => 2-oxoisocaproate (module M00432, complete in this genome)
1) 3-Methyl-2-oxobutanoic acid + Acetyl-CoA => alpha-Isopropylmalate. alpha-Isopropylmalate + CoA <=> Acetyl-CoA + 3-Methyl-2-oxobutanoic acid + H2O (R01213, EC 2.3.3.13). Catalysed by 2-isopropylmalate synthase: cimA (R1T39_02420).
2) alpha-Isopropylmalate => (2R,3S)-3-Isopropylmalate. alpha-Isopropylmalate <=> 2-Isopropylmaleate + H2O (R03968, EC 4.2.1.33). Catalysed by 3-isopropylmalate/(R)-2-methylmalate dehydratase large subunit: leuC (R1T39_11805); 3-isopropylmalate/(R)-2-methylmalate dehydratase small subunit: leuD (R1T39_11795). Then: (2R,3S)-3-Isopropylmalate <=> 2-Isopropylmaleate + H2O (R04001, EC 4.2.1.33). Catalysed by 3-isopropylmalate/(R)-2-methylmalate dehydratase large subunit: leuC; 3-isopropylmalate/(R)-2-methylmalate dehydratase small subunit: leuD.
3) (2R,3S)-3-Isopropylmalate => 4-Methyl-2-oxopentanoate. Reaction R04426 then R01652.

Further reactions
- (R)-2-Methylmalate => 2-Methylmaleate. (R)-2-Methylmalate <=> 2-Methylmaleate + H2O (R03896, EC 4.2.1.35). Catalysed by 3-isopropylmalate/(R)-2-methylmalate dehydratase large subunit: leuC; 3-isopropylmalate/(R)-2-methylmalate dehydratase small subunit: leuD.
- 2-Methylmaleate => D-erythro-3-Methylmalate. 2-Methylmaleate + H2O <=> D-erythro-3-Methylmalate (R03898, EC 4.2.1.35). Catalysed by 3-isopropylmalate/(R)-2-methylmalate dehydratase large subunit: leuC; 3-isopropylmalate/(R)-2-methylmalate dehydratase small subunit: leuD.
- L-Aspartate => 4-Phospho-L-aspartate. ATP + L-Aspartate <=> ADP + 4-Phospho-L-aspartate (R00480, EC 2.7.2.4). Catalysed by aspartate kinase: R1T39_10330.
- L-Aspartate 4-semialdehyde => L-2,4-Diaminobutanoate. L-Glutamate + L-Aspartate 4-semialdehyde <=> 2-Oxoglutarate + L-2,4-Diaminobutanoate (R06977, EC 2.6.1.76). Catalysed by diaminobutyrate-2-oxoglutarate transaminase: ectB (R1T39_10320).
- Links 2-Oxoglutarate + L-Phenylalanine and L-Glutamate + Phenylpyruvate. L-Phenylalanine + 2-Oxoglutarate <=> Phenylpyruvate + L-Glutamate (R00694, EC 2.6.1.1). Catalysed by aspartate aminotransferase: R1T39_06540; aspartate aminotransferase: R1T39_11920.
- Links 2-Oxoglutarate + L-Tyrosine and L-Glutamate + 3-(4-Hydroxyphenyl)pyruvate. L-Tyrosine + 2-Oxoglutarate <=> 3-(4-Hydroxyphenyl)pyruvate + L-Glutamate (R00734, EC 2.6.1.1). Catalysed by aspartate aminotransferase: R1T39_06540; aspartate aminotransferase: R1T39_11920.
- 2-Oxoglutarate => Succinyl-CoA. 2-Oxoglutarate + CoA + NAD+ <=> Succinyl-CoA + CO2 + NADH + H+ (R08549, EC 1.2.1.105). Catalysed by dihydrolipoyl dehydrogenase: lpdA (R1T39_01895), lpdA (R1T39_14735); 2-oxoglutarate dehydrogenase E2 component (dihydrolipoamide succinyltransferase): odhB (R1T39_14755).
- 2-Oxoadipate => Glutaryl-CoA. 2-Oxoadipate + CoA + NAD+ <=> Glutaryl-CoA + CO2 + NADH + H+ (R01933, EC 1.2.1.-). Catalysed by dihydrolipoyl dehydrogenase: lpdA; 2-oxoglutarate dehydrogenase E2 component (dihydrolipoamide succinyltransferase): odhB.
- Pyruvate => Acetyl-CoA. Pyruvate + CoA + NAD+ <=> Acetyl-CoA + CO2 + NADH + H+ (R00209, EC 1.2.1.104). Catalysed by pyruvate dehydrogenase E1 component subunit alpha: pdhA (R1T39_01830); pyruvate dehydrogenase E1 component subunit beta: R1T39_01820; pyruvate dehydrogenase E1 component: R1T39_16030, R1T39_17015; dihydrolipoyl dehydrogenase: lpdA; pyruvate dehydrogenase E2 component (dihydrolipoyllysine-residue acetyltransferase): R1T39_01815.
- 3-Methyl-2-oxobutanoic acid => 2-Methylpropanoyl-CoA. 3-Methyl-2-oxobutanoic acid + CoA + NAD+ <=> 2-Methylpropanoyl-CoA + CO2 + NADH + H+ (R01210, EC 1.2.1.25). Catalysed by dihydrolipoyl dehydrogenase: lpdA.
- 2-Oxobutanoate <=> (S)-2-Aminobutanoate. (S)-2-Aminobutanoate + 2-Oxoglutarate <=> 2-Oxobutanoate + L-Glutamate (R10991, EC 2.6.1.42). Catalysed by branched-chain amino acid aminotransferase: R1T39_13605, R1T39_14940.
- (S)-3-Methyl-2-oxopentanoic acid => (S)-2-Methylbutanoyl-CoA. (S)-3-Methyl-2-oxopentanoic acid + CoA + NAD+ <=> (S)-2-Methylbutanoyl-CoA + CO2 + NADH + H+ (R03171, EC 1.2.1.25). Catalysed by dihydrolipoyl dehydrogenase: lpdA.
- Oxaloacetate <=> L-Aspartate. L-Aspartate + 2-Oxoglutarate <=> Oxaloacetate + L-Glutamate (R00355, EC 2.6.1.1). Catalysed by aspartate aminotransferase: R1T39_06540; aspartate aminotransferase: R1T39_11920.
- alpha-Isopropylmalate => (2R,3S)-3-Isopropylmalate. (2R,3S)-3-Isopropylmalate <=> alpha-Isopropylmalate (R10170, EC 4.2.1.33). Catalysed by 3-isopropylmalate/(R)-2-methylmalate dehydratase large subunit: leuC; 3-isopropylmalate/(R)-2-methylmalate dehydratase small subunit: leuD.
- 4-Methyl-2-oxopentanoate <=> L-Leucine. L-Leucine + 2-Oxoglutarate <=> 4-Methyl-2-oxopentanoate + L-Glutamate (R01090, EC 2.6.1.42). Catalysed by branched-chain amino acid aminotransferase: R1T39_13605, R1T39_14940.
- 4-Methyl-2-oxopentanoate => 3-Methylbutanoyl-CoA. 4-Methyl-2-oxopentanoate + CoA + NAD+ <=> 3-Methylbutanoyl-CoA + CO2 + NADH + H+ (R01651, EC 1.2.1.25). Catalysed by dihydrolipoyl dehydrogenase: lpdA.
- 2-(2'-Methylthio)ethylmalic acid <=> 3-(2'-Methylthio)ethylmalic acid (R08620, EC 4.2.1.170). Catalysed by 3-isopropylmalate/(R)-2-methylmalate dehydratase large subunit: leuC.
- Links 2-Oxo-5-methylthiopentanoic acid and Homomethionine. 2-Oxo-5-methylthiopentanoic acid + L-Amino acid <=> Homomethionine + 2-Oxo acid (R08622, EC 2.6.1.-). Catalysed by branched-chain amino acid aminotransferase: R1T39_13605, R1T39_14940.
- 2-(3'-Methylthio)propylmalic acid <=> 3-(3'-Methylthio)propylmalic acid (R08624, EC 4.2.1.170). Catalysed by 3-isopropylmalate/(R)-2-methylmalate dehydratase large subunit: leuC.
- Links 2-Oxo-6-methylthiohexanoic acid and Dihomomethionine. 2-Oxo-6-methylthiohexanoic acid + L-Amino acid <=> Dihomomethionine + 2-Oxo acid (R08626, EC 2.6.1.-). Catalysed by branched-chain amino acid aminotransferase: R1T39_13605, R1T39_14940.
- 2-(4'-Methylthio)butylmalic acid <=> 3-(4'-Methylthio)butylmalic acid (R08628, EC 4.2.1.170). Catalysed by 3-isopropylmalate/(R)-2-methylmalate dehydratase large subunit: leuC.
- 2-(5'-Methylthio)pentylmalic acid <=> 3-(5'-Methylthio)pentylmalic acid (R08634, EC 4.2.1.170). Catalysed by 3-isopropylmalate/(R)-2-methylmalate dehydratase large subunit: leuC.
- 2-(6'-Methylthio)hexylmalic acid <=> 3-(6'-Methylthio)hexylmalic acid (R08641, EC 4.2.1.170). Catalysed by 3-isopropylmalate/(R)-2-methylmalate dehydratase large subunit: leuC.
- 2-(7'-Methylthio)heptylmalic acid <=> 3-(7'-Methylthio)heptylmalic acid (R08645, EC 4.2.1.170). Catalysed by 3-isopropylmalate/(R)-2-methylmalate dehydratase large subunit: leuC.

Modules complete in this genome
- Valine/isoleucine biosynthesis, pyruvate => valine / 2-oxobutanoate => isoleucine (M00019)
- Ornithine biosynthesis, glutamate => ornithine (M00028)
- Ectoine biosynthesis, aspartate => ectoine (M00033)
- Citrate cycle, first carbon oxidation, oxaloacetate => 2-oxoglutarate (M00010)
- Citrate cycle, second carbon oxidation, 2-oxoglutarate => oxaloacetate (M00011)
- Leucine biosynthesis, 2-oxoisovalerate => 2-oxoisocaproate (M00432)
- Pyruvate oxidation, pyruvate => acetyl-CoA (M00307)

Related pathways
- Citrate cycle (TCA cycle); Arginine biosynthesis; Alanine, aspartate and glutamate metabolism; Glycine, serine and threonine metabolism; Cysteine and methionine metabolism; Valine, leucine and isoleucine biosynthesis; Lysine biosynthesis; Lysine degradation; Pyruvate metabolism; Propanoate metabolism; Methane metabolism
